Pathway: Degradation of aromatic compounds - Xanthomonas prunicola
KEGG pathway xpr01220
Organism: Xanthomonas prunicola (Prokaryotes > Bacteria > other Gammaproteobacteria > Xanthomonas)
The steps and any description are KEGG's general ones. This genome's genes are matched to them by orthology.
Class: Pathway map

Microorganisms are known to be capable of degrading diverse chemical substances including man-made chemicals in the environment that are mostly aromatic compounds. This diagram illustrates combination patterns of reaction modules for biodegradation of aromatic compounds, consisting of three main types of ring dihydroxylation modules, followed by meta- or ortho-cleavage modules, together with an optional preprocessing module for converting methyl group to carboxyl group on the aromatic ring.

Reactions:
2-Hydroxy-2,4-pentadienoate => 4-Hydroxy-2-oxopentanoate. 2-Hydroxy-2,4-pentadienoate + H2O <=> 4-Hydroxy-2-oxopentanoate (R02601, EC 4.2.1.80). Catalysed by 2-keto-4-pentenoate hydratase: MUG10_09525.
trans-Cinnamate => cis-3-(3-Carboxyethenyl)-3,5-cyclohexadiene-1,2-diol. trans-Cinnamate + Oxygen + NADH + H+ <=> cis-3-(3-Carboxyethenyl)-3,5-cyclohexadiene-1,2-diol + NAD+ (R06783, EC 1.14.12.19). Catalysed by 3-phenylpropionate/trans-cinnamate dioxygenase ferredoxin component: MUG10_17160.
p-Tolualdehyde => Toluate. p-Tolualdehyde + NADP+ + H2O <=> Toluate + NADPH + H+ (R05289, EC 1.2.1.28). Catalysed by benzaldehyde dehydrogenase (NAD): MUG10_08510.
2-Methylbenzaldehyde => o-Toluate. 2-Methylbenzaldehyde + NADP+ + H2O <=> o-Toluate + NADPH + H+ (R05663, EC 1.2.1.28). Catalysed by benzaldehyde dehydrogenase (NAD): MUG10_08510.
3-Methylbenzaldehyde => m-Methylbenzoate. 3-Methylbenzaldehyde + NADP+ + H2O <=> m-Methylbenzoate + NADPH + H+ (R05664, EC 1.2.1.28). Catalysed by benzaldehyde dehydrogenase (NAD): MUG10_08510.
2-Oxo-2,3-dihydrofuran-5-acetate => 3-Oxoadipate. 2-Oxo-2,3-dihydrofuran-5-acetate + H2O <=> 3-Oxoadipate (R02991, EC 3.1.1.24). Catalysed by 3-oxoadipate enol-lactonase: pcaD (MUG10_08425).
Benzaldehyde => Benzoate. Benzaldehyde + NAD+ + H2O <=> Benzoate + NADH + H+ (R01419, EC 1.2.1.28). Catalysed by benzaldehyde dehydrogenase (NAD): MUG10_08510.
3,4-Dihydroxybenzoate => 3-Carboxy-cis,cis-muconate. 3,4-Dihydroxybenzoate + Oxygen <=> 3-Carboxy-cis,cis-muconate (R01631, EC 1.13.11.3). Catalysed by protocatechuate 3,4-dioxygenase, alpha subunit: pcaG (MUG10_08435); protocatechuate 3,4-dioxygenase, beta subunit: pcaH (MUG10_08440).
3-Carboxy-cis,cis-muconate => 2-Carboxy-2,5-dihydro-5-oxofuran-2-acetate. 2-Carboxy-2,5-dihydro-5-oxofuran-2-acetate <=> 3-Carboxy-cis,cis-muconate (R03307, EC 5.5.1.2). Catalysed by 3-carboxy-cis,cis-muconate cycloisomerase: MUG10_08430.
2-Carboxy-2,5-dihydro-5-oxofuran-2-acetate => 2-Oxo-2,3-dihydrofuran-5-acetate. 2-Carboxy-2,5-dihydro-5-oxofuran-2-acetate <=> 2-Oxo-2,3-dihydrofuran-5-acetate + CO2 (R03470, EC 4.1.1.44). Catalysed by 4-carboxymuconolactone decarboxylase: pcaC (MUG10_08420).
4-Hydroxybenzoate => 3,4-Dihydroxybenzoate. 4-Hydroxybenzoate + Oxygen + NADPH + H+ <=> 3,4-Dihydroxybenzoate + NADP+ + H2O (R01298, EC 1.14.13.2). Catalysed by p-hydroxybenzoate 3-monooxygenase: pobA (MUG10_08500).
3-Hydroxybenzaldehyde => 3-Hydroxybenzoate. 3-Hydroxybenzaldehyde + NAD+ + H2O <=> 3-Hydroxybenzoate + NADH + H+ (R07667, EC 1.2.1.28). Catalysed by benzaldehyde dehydrogenase (NAD): MUG10_08510.
epsilon-Caprolactone => 6-Hydroxyhexanoic acid. epsilon-Caprolactone + H2O <=> 6-Hydroxyhexanoic acid (R03751, EC 3.1.1.17). Catalysed by gluconolactonase: MUG10_11060.
Phenylpropanoate => cis-3-(Carboxy-ethyl)-3,5-cyclo-hexadiene-1,2-diol. Phenylpropanoate + Oxygen + NADH + H+ <=> cis-3-(Carboxy-ethyl)-3,5-cyclo-hexadiene-1,2-diol + NAD+ (R06782, EC 1.14.12.19). Catalysed by 3-phenylpropionate/trans-cinnamate dioxygenase ferredoxin component: MUG10_17160.
1-Hydroxymethylnaphthalene => 1-Naphthaldehyde. 1-Hydroxymethylnaphthalene + NAD+ <=> 1-Naphthaldehyde + NADH + H+ (R06917, EC 1.1.1.1). Catalysed by S-(hydroxymethyl)glutathione dehydrogenase / alcohol dehydrogenase: MUG10_06910, MUG10_14180.
(2-Naphthyl)methanol => 2-Naphthaldehyde. (2-Naphthyl)methanol + NAD+ <=> 2-Naphthaldehyde + NADH + H+ (R06927, EC 1.1.1.1). Catalysed by S-(hydroxymethyl)glutathione dehydrogenase / alcohol dehydrogenase: MUG10_06910, MUG10_14180.
